The Consensus Genome-Scale Metabolic Model of Yeast (hongzhonglu/digital_cell_course): Transport [vm, ce]
Organism: Saccharomyces cerevisiae S288C
8 reactions.

reaction | equation | compartment | EC | gene rule | PMID
r_3949: 1-phosphatidyl-1D-myo-inositol 3,5-bisphosphate (1-16:0, 2-16:1) transport, vacuolar membrane-cell envelope | 1-phosphatidyl-1D-myo-inositol 3,5-bisphosphate (1-16:0, 2-16:1) [vacuolar membrane] <-> 1-phosphatidyl-1D-myo-inositol 3,5-bisphosphate (1-16:0, 2-16:1) [cell envelope] | several | - | - | -
r_3950: 1-phosphatidyl-1D-myo-inositol 3,5-bisphosphate (1-16:1, 2-16:1) transport, vacuolar membrane-cell envelope | 1-phosphatidyl-1D-myo-inositol 3,5-bisphosphate (1-16:1, 2-16:1) [vacuolar membrane] <-> 1-phosphatidyl-1D-myo-inositol 3,5-bisphosphate (1-16:1, 2-16:1) [cell envelope] | several | - | - | -
r_3951: 1-phosphatidyl-1D-myo-inositol 3,5-bisphosphate (1-18:0, 2-16:1) transport, vacuolar membrane-cell envelope | 1-phosphatidyl-1D-myo-inositol 3,5-bisphosphate (1-18:0, 2-16:1) [vacuolar membrane] <-> 1-phosphatidyl-1D-myo-inositol 3,5-bisphosphate (1-18:0, 2-16:1) [cell envelope] | several | - | - | -
r_3952: 1-phosphatidyl-1D-myo-inositol 3,5-bisphosphate (1-18:1, 2-16:1) transport, vacuolar membrane-cell envelope | 1-phosphatidyl-1D-myo-inositol 3,5-bisphosphate (1-18:1, 2-16:1) [vacuolar membrane] <-> 1-phosphatidyl-1D-myo-inositol 3,5-bisphosphate (1-18:1, 2-16:1) [cell envelope] | several | - | - | -
r_3953: 1-phosphatidyl-1D-myo-inositol 3,5-bisphosphate (1-16:0, 2-18:1) transport, vacuolar membrane-cell envelope | 1-phosphatidyl-1D-myo-inositol 3,5-bisphosphate (1-16:0, 2-18:1) [vacuolar membrane] <-> 1-phosphatidyl-1D-myo-inositol 3,5-bisphosphate (1-16:0, 2-18:1) [cell envelope] | several | - | - | -
r_3954: 1-phosphatidyl-1D-myo-inositol 3,5-bisphosphate (1-16:1, 2-18:1) transport, vacuolar membrane-cell envelope | 1-phosphatidyl-1D-myo-inositol 3,5-bisphosphate (1-16:1, 2-18:1) [vacuolar membrane] <-> 1-phosphatidyl-1D-myo-inositol 3,5-bisphosphate (1-16:1, 2-18:1) [cell envelope] | several | - | - | -
r_3955: 1-phosphatidyl-1D-myo-inositol 3,5-bisphosphate (1-18:0, 2-18:1) transport, vacuolar membrane-cell envelope | 1-phosphatidyl-1D-myo-inositol 3,5-bisphosphate (1-18:0, 2-18:1) [vacuolar membrane] <-> 1-phosphatidyl-1D-myo-inositol 3,5-bisphosphate (1-18:0, 2-18:1) [cell envelope] | several | - | - | -
r_3956: 1-phosphatidyl-1D-myo-inositol 3,5-bisphosphate (1-18:1, 2-18:1) transport, vacuolar membrane-cell envelope | 1-phosphatidyl-1D-myo-inositol 3,5-bisphosphate (1-18:1, 2-18:1) [vacuolar membrane] <-> 1-phosphatidyl-1D-myo-inositol 3,5-bisphosphate (1-18:1, 2-18:1) [cell envelope] | several | - | - | -